"Glycine, serine and threonine metabolism" in an organism or community that the file does not name
Subsystem of iCbes, Genome-scale metabolic model of Cladicellulosiruptor bescii (zhanglab/GEM-iCbes), a genome-scale metabolic model of an organism or community that the file does not name. It holds 12 reactions and 15 genes.

reaction | equation | compartment | EC | gene rule | PMID
R00371: Acetyl-CoA:glycine C-acetyltransferase | Acetyl-CoA + Glycine <=> CoA + L-2-Amino-3-oxobutanoic acid | cytosol | 2.3.1.29 | Athe_2207 | -
R00480: ATP:L-aspartate 4-phosphotransferase | ATP + L-Aspartate <=> ADP + 4-Phospho-L-aspartate | cytosol | 2.7.2.4 | Athe_1961 | -
R02291: L-Aspartate-4-semialdehyde:NADP+ oxidoreductase (phosphorylating) | NADP+ + Orthophosphate + L-Aspartate 4-semialdehyde <=> NADPH + H+ + 4-Phospho-L-aspartate | cytosol | 1.2.1.11 | Athe_1135 | -
R00582: O-phospho-L-serine phosphohydrolase | H2O + O-Phospho-L-serine (Pser) <=> Orthophosphate + L-Serine | cytosol | 3.1.3.3 | Athe_1322 | -
R00945: 5,10-Methylenetetrahydrofolate:glycine hydroxymethyltransferase | H2O + Glycine + 5,10-Methylenetetrahydrofolate <=> L-Serine + Tetrahydrofolate | cytosol | 2.1.2.1 | Athe_1060 | -
R02722: L-serine hydro-lyase [adding 1-C-(indol-3-yl)glycerol 3-phosphate | L-Serine + Indoleglycerol phosphate => H2O + L-Tryptophan + D-Glyceraldehyde 3-phosphate | cytosol | 4.2.1.20 | (Athe_0031 or Athe_1691) and Athe_1690 | 19387555, 11756459
R01514: ATP:(R)-glycerate 3-phosphotransferase | ATP + D-Glycerate <=> ADP + H+ + 3-Phospho-D-glycerate | cytosol | 2.7.1.31 | Athe_2071 | -
R01513: 3-Phospho-D-glycerate:NAD+ 2-oxidoreductase | NAD+ + 3-Phospho-D-glycerate <=> NADH + H+ + 3-Phosphonooxypyruvate | cytosol | 1.1.1.95 | Athe_1994 or Athe_2125 | -
R04173: 3-Phosphoserine:2-oxoglutarate aminotransferase | 2-Oxoglutarate + O-Phospho-L-serine (Pser) <=> L-Glutamate + 3-Phosphonooxypyruvate | cytosol | 2.6.1.52 | Athe_2126 | -
R01771: ATP:L-homoserine O-phosphotransferase | ATP + L-Homoserine <=> ADP + H+ + O-Phospho-L-homoserine | cytosol | 2.7.1.39 | Athe_1960 | -
R01466: O-phospho-L-homoserine phosphate-lyase (adding water | H2O + O-Phospho-L-homoserine <=> Orthophosphate + L-Threonine | cytosol | 4.2.3.1 | Athe_0655 | -
R01775: L-homoserine:NADP+ oxidoreductase | NADP+ + L-Homoserine <=> NADPH + H+ + L-Aspartate 4-semialdehyde | cytosol | 1.1.1.3 | Athe_1959 | -

Genes: Athe_2207, Athe_1961, Athe_1322, Athe_1060, Athe_0655, Athe_1994, Athe_2125, Athe_2071, Athe_1960, Athe_1959, Athe_1135, Athe_0031, Athe_1691, Athe_1690, Athe_2126